Pentose phosphate pathway in Homo sapiens
Subsystem of human (SysBioChalmers/EnzymeConstrained_humanModels), a genome-scale metabolic model of Homo sapiens. It holds 25 reactions and 31 genes.

reaction | equation | compartment | EC | gene rule | PMID
HMR_4306 | glucono-1,5-lactone-6-phosphate + H+ + NADPH <=> glucose-6-phosphate + NADP+ | cytosol | 1.1.1.49 | G6PD | -
HMR_4351 | ribose-5-phosphate <=> ribulose-5-phosphate | endoplasmic reticulum | 5.3.1.6 | RPIA | -
HMR_4354 | ribose-1-phosphate <=> ribose-5-phosphate | cytosol | 5.4.2.2, 5.4.2.7 | (PGM1) or (PGM2) | -
HMR_4052 | ATP + ribose-5-phosphate => AMP + PRPP | cytosol | 2.7.6.1 | (PRPS2) or (PRPS1) or (PRPS1L1) | -
HMR_4350 | ADP + ribose-5-phosphate <=> ATP + ribose | cytosol | 2.7.1.15 | (BABAM2) or (RBKS) | -
HMR_4841 | H+ + NADH + ribose <=> NAD+ + ribitol | cytosol | 1.2.1.5 | (ALDH3B1) or (ALDH3A1) or (ALDH3B2) or (ALDH1A3) | -
HMR_4352 | ribose-5-phosphate <=> ribulose-5-phosphate | cytosol | 5.3.1.6 | RPIA | -
HMR_4477 | D-xylulose-5-phosphate <=> ribulose-5-phosphate | cytosol | 5.1.3.1 | (RPE) or (LOC729020) | -
HMR_4501 | D-xylulose-5-phosphate + ribose-5-phosphate <=> GAP + sedoheptulose-7-phosphate | cytosol | 2.2.1.1 | (TKTL1) or (TKTL2) or (TKT) | -
HMR_4398 | 2-deoxy-D-ribose-5-phosphate <=> acetaldehyde + GAP | cytosol | 4.1.2.4 | DERA | -
HMR_4404 | D-xylulose-5-phosphate + erythrose-4-phosphate <=> fructose-6-phosphate + GAP | cytosol | 2.2.1.1 | (TKTL1) or (TKTL2) or (TKT) | -
HMR_4565 | GAP + sedoheptulose-7-phosphate <=> erythrose-4-phosphate + fructose-6-phosphate | cytosol | 2.2.1.2 | TALDO1 | -
HMR_4567 | ADP + sedoheptulose-1,7-bisphosphate <=> ATP + sedoheptulose-7-phosphate | cytosol | 2.7.1.11 | (PFKP) or (PFKL) or (PFKM) | -
HMR_4568 | sedoheptulose-1,7-bisphosphate + UDP <=> sedoheptulose-7-phosphate + UTP | cytosol | 2.7.1.11 | (PFKP) or (PFKL) or (PFKM) | -
HMR_9799 | ATP + sedoheptulose <=> ADP + sedoheptulose-7-phosphate | cytosol | 2.7.1.14 | SHPK | -
HMR_9800 | ATP + sedoheptulose <=> ADP + sedoheptulose-1-phosphate | cytosol | 2.7.1.3 | KHK | -
HMR_4625 | glucono-1,5-lactone-6-phosphate + H2O => 6-phospho-D-gluconate | cytosol | 3.1.1.31 | (H6PD) or (PGLS) | -
HMR_4474 | 6-phospho-D-gluconate + NADP+ => CO2 + H+ + NADPH + ribulose-5-phosphate | cytosol | 1.1.1.44 | PGD | -
HMR_4476 | 6-phospho-D-gluconate + ADP <=> ATP + D-gluconic acid | cytosol | 2.3.1.57 | (SAT1) or (SAT2) | -
HMR_4710 | 2-deoxy-D-ribose-1-phosphate <=> 2-deoxy-D-ribose-5-phosphate | cytosol | 5.4.2.7 | (PGM2) or (ST20) | -
HMR_8074 | ATP + deoxyribose => 2-deoxy-D-ribose-5-phosphate + ADP | cytosol | 2.7.1.15 | (BABAM2) or (RBKS) | -
HMR_4304 | glucose-6-phosphate + NADP+ => glucono-1,5-lactone-6-phosphate + H+ + NADPH | endoplasmic reticulum | 1.1.1.49 | G6PD | -
HMR_4623 | glucono-1,5-lactone-6-phosphate + H2O => 6-phospho-D-gluconate | endoplasmic reticulum | 3.1.1.31 | (H6PD) or (PGLS) | -
HMR_4473 | 6-phospho-D-gluconate + NADP+ => CO2 + H+ + NADPH + ribulose-5-phosphate | endoplasmic reticulum | 1.1.1.44 | PGD | -
HMR_8653 | glucono-1,5-lactone-6-phosphate + H+ + NADH <=> glucose-6-phosphate + NAD+ | endoplasmic reticulum | 3.1.1.31 | (H6PD) or (PGLS) | -

Genes: PRPS2, PRPS1, PRPS1L1, G6PD, BABAM2, RBKS, RPIA, PGM1, PGM2, DERA, TKTL1, TKTL2, TKT, PGD, SAT1, SAT2, RPE, LOC729020, TALDO1, PFKP, PFKL, PFKM, SHPK, KHK, H6PD, PGLS, ST20, ALDH3B1, ALDH3A1, ALDH3B2, ALDH1A3